Metabolic pathways - Propioniciclava soli (part 2 of 4)
KEGG pathway psoi01100
Organism: Propioniciclava soli (Prokaryotes > Bacteria > Actinomycetota > Propioniciclava)
Projected from a reference pathway through KEGG orthologs, so not all of it need apply to this organism.
Only part of this genome's gene assignments is listed here.

[Thiamine salvage pathway, HMP/HET => TMP (module M00899, complete in this genome)]
Step 3: 4-Amino-2-methyl-5-(phosphooxymethyl)pyrimidine <=> 4-Amino-5-hydroxymethyl-2-methylpyrimidine diphosphate. ATP + 4-Amino-2-methyl-5-(phosphooxymethyl)pyrimidine <=> ADP + 4-Amino-5-hydroxymethyl-2-methylpyrimidine diphosphate (R04509, EC 2.7.4.7). Catalysed by hydroxymethylpyrimidine/phosphomethylpyrimidine kinase: thiD.
Step 4: 4-Amino-5-hydroxymethyl-2-methylpyrimidine diphosphate + 4-Methyl-5-(2-phosphooxyethyl)thiazole <=> Thiamin monophosphate. Reaction R03223.

[Cysteine biosynthesis, serine => cysteine (module M00021, complete in this genome)]
Step 1: L-Serine <=> O-Acetyl-L-serine. L-Serine + Acetyl-CoA <=> O-Acetyl-L-serine + CoA (R00586, EC 2.3.1.30). Catalysed by serine O-acetyltransferase: PCC79_10615.
Step 2: O-Acetyl-L-serine + Hydrogen sulfide <=> L-Cysteine. O-Acetyl-L-serine + Hydrogen sulfide <=> L-Cysteine + Acetate (R00897, EC 2.5.1.47). Catalysed by cysteine synthase: cysK (PCC79_05205).

[dTDP-L-Rha biosynthesis, Glc-1P => dTDP-L-Rha (module M00793, complete in this genome)]
Step 1: D-Glucose 1-phosphate <=> dTDP-glucose. Reaction R02328.
Step 2: dTDP-glucose <=> dTDP-4-oxo-6-deoxy-D-glucose. dTDP-glucose <=> dTDP-4-oxo-6-deoxy-D-glucose + H2O (R06513, EC 4.2.1.46). Catalysed by dTDP-glucose 4,6-dehydratase: rfbB (PCC79_14205).
Step 3: dTDP-4-oxo-6-deoxy-D-glucose <=> dTDP-4-dehydro-beta-L-rhamnose (R06514, EC 5.1.3.13). Catalysed by dTDP-4-dehydrorhamnose 3,5-epimerase: rfbC (PCC79_09415).
Step 4: dTDP-4-dehydro-beta-L-rhamnose <=> dTDP-L-rhamnose. Reaction R02777.

[GDP-Man biosynthesis, Fru-6P => GDP-Man (module M01000, complete in this genome)]
Step 1: D-Fructose 6-phosphate <=> D-Mannose 6-phosphate. D-Mannose 6-phosphate <=> D-Fructose 6-phosphate (R00772, EC 5.3.1.8). Catalysed by mannose-6-phosphate isomerase: manA (PCC79_02770).
Step 2: D-Mannose 6-phosphate <=> D-Mannose 1-phosphate (R01818, EC 5.4.2.8). Catalysed by phosphomannomutase: PCC79_11765.
Step 3: D-Mannose 1-phosphate <=> GDP-mannose. Reaction R00885.

[Pentose phosphate pathway (Pentose phosphate cycle) (module M00004, partly present)]
Step 1: beta-D-Glucose 6-phosphate <=> D-Glucono-1,5-lactone 6-phosphate. Reaction R02736 (PCC79_14560), as in step 1 of module M00006. Alternatively: Reaction R10907 (PCC79_14560), as in step 1 of module M00006.
Step 2: D-Glucono-1,5-lactone 6-phosphate <=> 6-Phospho-D-gluconate. Reaction R02035 (pgl), as in step 2 of module M00006.
Step 3: 6-Phospho-D-gluconate <=> D-Ribulose 5-phosphate. Reaction R01528 (gnd, gndA), as in step 3 of module M00006. Alternatively: Reaction R10221 (gnd, gndA), as in step 3 of module M00006.
Step 4: D-Ribulose 5-phosphate <=> D-Xylulose 5-phosphate. Reaction R01529 (rpe), as in step 4 of module M00007.
Step 5: From the product of step 3: D-Ribulose 5-phosphate <=> D-Ribose 5-phosphate. Reaction R01056.
Step 6: D-Ribose 5-phosphate + D-Xylulose 5-phosphate <=> Sedoheptulose 7-phosphate + D-Glyceraldehyde 3-phosphate. Reaction R01641 (tkt), as in step 3 of module M00007.
Step 7: Sedoheptulose 7-phosphate + D-Glyceraldehyde 3-phosphate <=> D-Erythrose 4-phosphate + D-Fructose 6-phosphate. Reaction R08575 (tal), as in step 2 of module M00007.
Step 8: D-Erythrose 4-phosphate + D-Xylulose 5-phosphate <=> D-Fructose 6-phosphate + D-Glyceraldehyde 3-phosphate. Reaction R01067 (tkt), as in step 1 of module M00007.
Step 9: D-Fructose 6-phosphate <=> alpha-D-Glucose 6-phosphate. alpha-D-Glucose 6-phosphate <=> D-Fructose 6-phosphate (R13199, EC 5.3.1.9). Catalysed by glucose-6-phosphate isomerase: pgi (PCC79_14335).
Step 10: alpha-D-Glucose 6-phosphate <=> beta-D-Glucose 6-phosphate (R02739, EC 5.3.1.9). Catalysed by glucose-6-phosphate isomerase: pgi.

[De novo purine biosynthesis, PRPP + glutamine => IMP (module M00048, partly present)]
Step 1: 5-Phospho-alpha-D-ribose 1-diphosphate + L-Glutamine <=> 5-Phosphoribosylamine. 5-Phosphoribosylamine + Diphosphate + L-Glutamate <=> L-Glutamine + 5-Phospho-alpha-D-ribose 1-diphosphate + H2O (R01072, EC 2.4.2.14). Catalysed by amidophosphoribosyltransferase: purF (PCC79_13700).
Step 2: 5-Phosphoribosylamine <=> 5'-Phosphoribosylglycinamide. ATP + 5-Phosphoribosylamine + Glycine <=> ADP + Orthophosphate + 5'-Phosphoribosylglycinamide (R04144, EC 6.3.4.13). Catalysed by phosphoribosylamine---glycine ligase: purD (PCC79_13800).
Step 3: 5'-Phosphoribosylglycinamide <=> 5'-Phosphoribosyl-N-formylglycinamide. 10-Formyltetrahydrofolate + 5'-Phosphoribosylglycinamide <=> Tetrahydrofolate + 5'-Phosphoribosyl-N-formylglycinamide (R04325, EC 2.1.2.2). Catalysed by phosphoribosylglycinamide formyltransferase 1: purN (PCC79_05305).
Step 4: 5'-Phosphoribosyl-N-formylglycinamide <=> 2-(Formamido)-N1-(5'-phosphoribosyl)acetamidine. ATP + 5'-Phosphoribosyl-N-formylglycinamide + L-Glutamine + H2O <=> ADP + Orthophosphate + 2-(Formamido)-N1-(5'-phosphoribosyl)acetamidine + L-Glutamate (R04463, EC 6.3.5.3). Catalysed by phosphoribosylformylglycinamidine synthase subunit PurQ / glutaminase: purQ (PCC79_13725); phosphoribosylformylglycinamidine synthase subunit PurL: purL (PCC79_13705).
Step 5: 2-(Formamido)-N1-(5'-phosphoribosyl)acetamidine <=> Aminoimidazole ribotide. ATP + 2-(Formamido)-N1-(5'-phosphoribosyl)acetamidine <=> ADP + Orthophosphate + Aminoimidazole ribotide (R04208, EC 6.3.3.1). Catalysed by phosphoribosylformylglycinamidine cyclo-ligase: purM (PCC79_13695).
Step 6: Aminoimidazole ribotide <=> 5-Carboxyamino-1-(5-phospho-D-ribosyl)imidazole. Reaction R07404.
Step 7: 5-Carboxyamino-1-(5-phospho-D-ribosyl)imidazole <=> 1-(5-Phospho-D-ribosyl)-5-amino-4-imidazolecarboxylate (R07405, EC 5.4.99.18). Catalysed by 5-(carboxyamino)imidazole ribonucleotide mutase: purE (PCC79_11650).
Step 8: 1-(5-Phospho-D-ribosyl)-5-amino-4-imidazolecarboxylate <=> 1-(5'-Phosphoribosyl)-5-amino-4-(N-succinocarboxamide)-imidazole. ATP + 1-(5-Phospho-D-ribosyl)-5-amino-4-imidazolecarboxylate + L-Aspartate <=> ADP + Orthophosphate + 1-(5'-Phosphoribosyl)-5-amino-4-(N-succinocarboxamide)-imidazole (R04591, EC 6.3.2.6). Catalysed by phosphoribosylaminoimidazole-succinocarboxamide synthase: PCC79_13730.
Step 9: 1-(5'-Phosphoribosyl)-5-amino-4-(N-succinocarboxamide)-imidazole <=> 1-(5'-Phosphoribosyl)-5-amino-4-imidazolecarboxamide. 1-(5'-Phosphoribosyl)-5-amino-4-(N-succinocarboxamide)-imidazole <=> Fumarate + 1-(5'-Phosphoribosyl)-5-amino-4-imidazolecarboxamide (R04559, EC 4.3.2.2). Catalysed by adenylosuccinate lyase: purB.
Step 10: 1-(5'-Phosphoribosyl)-5-amino-4-imidazolecarboxamide <=> 1-(5'-Phosphoribosyl)-5-formamido-4-imidazolecarboxamide. 10-Formyltetrahydrofolate + 1-(5'-Phosphoribosyl)-5-amino-4-imidazolecarboxamide <=> Tetrahydrofolate + 1-(5'-Phosphoribosyl)-5-formamido-4-imidazolecarboxamide (R04560, EC 2.1.2.3). Catalysed by phosphoribosylaminoimidazolecarboxamide formyltransferase / IMP cyclohydrolase: purH (PCC79_05310).
Step 11: 1-(5'-Phosphoribosyl)-5-formamido-4-imidazolecarboxamide <=> IMP. IMP + H2O <=> 1-(5'-Phosphoribosyl)-5-formamido-4-imidazolecarboxamide (R01127, EC 3.5.4.10). Catalysed by phosphoribosylaminoimidazolecarboxamide formyltransferase / IMP cyclohydrolase: purH.

[Valine/isoleucine biosynthesis, pyruvate => valine / 2-oxobutanoate => isoleucine (module M00019, partly present)]
Step 1: Pyruvate <=> (S)-2-Acetolactate. (S)-2-Acetolactate + CO2 <=> 2 Pyruvate (R00226, EC 2.2.1.6). Catalysed by acetolactate synthase I/III small subunit: ilvN.
Step 2: (S)-2-Acetolactate <=> 3-Hydroxy-3-methyl-2-oxobutanoic acid (R05071, EC 1.1.1.86). Catalysed by ketol-acid reductoisomerase: ilvC (PCC79_07175).
Step 3: 3-Hydroxy-3-methyl-2-oxobutanoic acid => (R)-2,3-Dihydroxy-3-methylbutanoate. (R)-2,3-Dihydroxy-3-methylbutanoate + NADP+ <=> 3-Hydroxy-3-methyl-2-oxobutanoic acid + NADPH + H+ (R04440, EC 1.1.1.86). Catalysed by ketol-acid reductoisomerase: ilvC.
  Alternative to steps 2-3: (S)-2-Acetolactate => (R)-2,3-Dihydroxy-3-methylbutanoate. (R)-2,3-Dihydroxy-3-methylbutanoate + NADP+ <=> (S)-2-Acetolactate + NADPH + H+ (R04439, EC 1.1.1.86). Catalysed by ketol-acid reductoisomerase: ilvC.
Step 4: (R)-2,3-Dihydroxy-3-methylbutanoate <=> 3-Methyl-2-oxobutanoic acid. (R)-2,3-Dihydroxy-3-methylbutanoate <=> 3-Methyl-2-oxobutanoic acid + H2O (R04441, EC 4.2.1.9). Catalysed by dihydroxy-acid dehydratase: ilvD (PCC79_00445).
Step 5: 3-Methyl-2-oxobutanoic acid <=> L-Valine. Reaction R01214.
Step 6: New starting compound: 2-Oxobutanoate <=> (S)-2-Aceto-2-hydroxybutanoate. Pyruvate + 2-Oxobutanoate <=> (S)-2-Aceto-2-hydroxybutanoate + CO2 (R08648, EC 2.2.1.6). Catalysed by acetolactate synthase I/III small subunit: ilvN.
Step 7: (S)-2-Aceto-2-hydroxybutanoate <=> (R)-3-Hydroxy-3-methyl-2-oxopentanoate (R05069, EC 1.1.1.86). Catalysed by ketol-acid reductoisomerase: ilvC.
Step 8: (R)-3-Hydroxy-3-methyl-2-oxopentanoate => (R)-2,3-Dihydroxy-3-methylpentanoate. (R)-2,3-Dihydroxy-3-methylpentanoate + NADP+ <=> (R)-3-Hydroxy-3-methyl-2-oxopentanoate + NADPH + H+ (R05068, EC 1.1.1.86). Catalysed by ketol-acid reductoisomerase: ilvC.
Step 9: (R)-2,3-Dihydroxy-3-methylpentanoate <=> (S)-3-Methyl-2-oxopentanoic acid. (R)-2,3-Dihydroxy-3-methylpentanoate <=> (S)-3-Methyl-2-oxopentanoic acid + H2O (R05070, EC 4.2.1.9). Catalysed by dihydroxy-acid dehydratase: ilvD.
Step 10: (S)-3-Methyl-2-oxopentanoic acid <=> L-Isoleucine. Reaction R02199.

[Deoxyribonucleotide biosynthesis, ADP/GDP/CDP/UDP => dATP/dGTP/dCTP/dUTP (module M00053, partly present)]
Step 1: ADP <=> dADP. dADP + Thioredoxin disulfide + H2O <=> Thioredoxin + ADP (R02017, EC 1.17.4.1). Catalysed by ribonucleoside-diphosphate reductase beta chain: nrdF.
Step 2: dADP <=> dATP. ATP + dADP <=> ADP + dATP (R01137, EC 2.7.4.6). Catalysed by nucleoside-diphosphate kinase: ndk.
Step 3: New starting compound: GDP <=> dGDP. dGDP + Thioredoxin disulfide + H2O <=> GDP + Thioredoxin (R02019, EC 1.17.4.1). Catalysed by ribonucleoside-diphosphate reductase beta chain: nrdF.
Step 4: dGDP <=> dGTP. ATP + dGDP <=> ADP + dGTP (R01857, EC 2.7.4.6). Catalysed by nucleoside-diphosphate kinase: ndk.
Step 5: New starting compound: CDP <=> dCDP. dCDP + Thioredoxin disulfide + H2O <=> Thioredoxin + CDP (R02024, EC 1.17.4.1). Catalysed by ribonucleoside-diphosphate reductase beta chain: nrdF.
Step 6: dCDP <=> dCTP. ATP + dCDP <=> ADP + dCTP (R02326, EC 2.7.4.6). Catalysed by nucleoside-diphosphate kinase: ndk.
Step 7: New starting compound: UDP <=> dUDP. Reaction R02018 (nrdF), as in step 1 of module M00938.
Step 8: dUDP <=> dUTP. Reaction R02331 (ndk), as in step 2 of module M00938.

[Reductive pentose phosphate cycle (Calvin cycle) (module M00165, partly present)]
Step 1: CO2 + D-Ribulose 1,5-bisphosphate <=> 3-Phospho-D-glycerate. Reaction R00024.
Step 2: 3-Phospho-D-glycerate <=> 3-Phospho-D-glyceroyl phosphate. Reaction R01512.
Step 3: 3-Phospho-D-glyceroyl phosphate <=> D-Glyceraldehyde 3-phosphate. Reaction R01061 (gap), as in step 2 of module M00002.
Step 4: D-Glyceraldehyde 3-phosphate <=> Glycerone phosphate. Reaction R01015 (tpiA), as in step 1 of module M00002.
Step 5: D-Glyceraldehyde 3-phosphate + Glycerone phosphate <=> D-Fructose 1,6-bisphosphate. D-Fructose 1,6-bisphosphate <=> Glycerone phosphate + D-Glyceraldehyde 3-phosphate (R01068, EC 4.1.2.13). Catalysed by fructose-bisphosphate aldolase, class II: fbaA (PCC79_13850).
Step 6: D-Fructose 1,6-bisphosphate <=> D-Fructose 6-phosphate. Reaction R00762.
Step 7: D-Fructose 6-phosphate + D-Glyceraldehyde 3-phosphate <=> D-Erythrose 4-phosphate + D-Xylulose 5-phosphate. Reaction R01067 (tkt), as in step 1 of module M00007.
Step 8: D-Erythrose 4-phosphate + Glycerone phosphate <=> Sedoheptulose 1,7-bisphosphate. Sedoheptulose 1,7-bisphosphate <=> Glycerone phosphate + D-Erythrose 4-phosphate (R01829, EC 4.1.2.13). Catalysed by fructose-bisphosphate aldolase, class II: fbaA.
Step 9: From the product of step 7: D-Erythrose 4-phosphate + D-Fructose 6-phosphate <=> Sedoheptulose 7-phosphate + D-Glyceraldehyde 3-phosphate. Reaction R08575 (tal), as in step 2 of module M00007.
Step 10: From the product of step 8: Sedoheptulose 1,7-bisphosphate <=> Sedoheptulose 7-phosphate. Reaction R01845.
Step 11: Sedoheptulose 7-phosphate + D-Glyceraldehyde 3-phosphate <=> D-Ribose 5-phosphate + D-Xylulose 5-phosphate. Reaction R01641 (tkt), as in step 3 of module M00007.
Step 12: D-Ribose 5-phosphate <=> D-Ribulose 5-phosphate. Reaction R01056.
Step 13: From the product of step 11: D-Xylulose 5-phosphate <=> D-Ribulose 5-phosphate. Reaction R01529 (rpe), as in step 4 of module M00007.
Step 14: D-Ribulose 5-phosphate <=> D-Ribulose 1,5-bisphosphate. Reaction R01523.

[Cobalamin biosynthesis, cobyrinate a,c-diamide => cobalamin (module M00122, partly present)]
Step 1: Cob(II)yrinate a,c diamide <=> Adenosyl cobyrinate a,c diamide. 2 ATP + 2 Cob(II)yrinate a,c diamide + [Reduced NADPH---hemoprotein reductase] <=> 2 Triphosphate + 2 Adenosyl cobyrinate a,c diamide + [Oxidized NADPH---hemoprotein reductase] (R12184, EC 2.5.1.17). Catalysed by cob(I)alamin adenosyltransferase: cobO (PCC79_11330).
Step 2: Adenosyl cobyrinate a,c diamide <=> Adenosyl cobyrinate hexaamide. Reaction R05225.
Step 3: Adenosyl cobyrinate hexaamide <=> Adenosyl cobinamide. ATP + Adenosyl cobyrinate hexaamide + (R)-1-Aminopropan-2-ol <=> ADP + Orthophosphate + Adenosyl cobinamide (R07302, EC 6.3.1.10). Catalysed by adenosylcobinamide-phosphate synthase: cbiB (PCC79_00090).
Step 4: Adenosyl cobinamide <=> Adenosyl cobinamide phosphate. Adenosyl cobinamide + ATP <=> Adenosyl cobinamide phosphate + ADP (R05221, EC 2.7.1.156). Catalysed by adenosylcobinamide kinase / adenosylcobinamide-phosphate guanylyltransferase: cobU (PCC79_00055). Alternatively: Adenosyl cobinamide + GTP <=> Adenosyl cobinamide phosphate + GDP (R06558, EC 2.7.1.156). Catalysed by adenosylcobinamide kinase / adenosylcobinamide-phosphate guanylyltransferase: cobU.
  Alternative to steps 3-4: Adenosyl cobyrinate hexaamide <=> Adenosyl cobinamide phosphate. Adenosyl cobyrinate hexaamide + D-1-Aminopropan-2-ol O-phosphate + ATP <=> Adenosyl cobinamide phosphate + ADP + Orthophosphate (R06529, EC 6.3.1.10). Catalysed by adenosylcobinamide-phosphate synthase: cbiB.
Step 5: Adenosyl cobinamide phosphate <=> Adenosine-GDP-cobinamide. Adenosyl cobinamide phosphate + GTP <=> Adenosine-GDP-cobinamide + Diphosphate (R05222, EC 2.7.7.62). Catalysed by adenosylcobinamide kinase / adenosylcobinamide-phosphate guanylyltransferase: cobU.
Step 6: New starting compound: Dimethylbenzimidazole <=> N1-(5-Phospho-alpha-D-ribosyl)-5,6-dimethylbenzimidazole. Reaction R04148.
Step 7: N1-(5-Phospho-alpha-D-ribosyl)-5,6-dimethylbenzimidazole <=> alpha-Ribazole. Reaction R04594.
Step 8: Adenosine-GDP-cobinamide + alpha-Ribazole <=> Cobamide coenzyme. Cobamide coenzyme + GMP <=> Adenosine-GDP-cobinamide + alpha-Ribazole (R05223, EC 2.7.8.26). Catalysed by adenosylcobinamide-GDP ribazoletransferase: cobS (PCC79_00050).

[C5 isoprenoid biosynthesis, non-mevalonate pathway (module M00096, partly present)]
Step 1: D-Glyceraldehyde 3-phosphate + Pyruvate <=> 1-Deoxy-D-xylulose 5-phosphate. Pyruvate + D-Glyceraldehyde 3-phosphate <=> 1-Deoxy-D-xylulose 5-phosphate + CO2 (R05636, EC 2.2.1.7). Catalysed by 1-deoxy-D-xylulose-5-phosphate synthase: dxs (PCC79_07750).
Step 2: 1-Deoxy-D-xylulose 5-phosphate <=> 2-C-Methyl-D-erythritol 4-phosphate. 2-C-Methyl-D-erythritol 4-phosphate + NADP+ <=> 1-Deoxy-D-xylulose 5-phosphate + NADPH + H+ (R05688, EC 1.1.1.267). Catalysed by 1-deoxy-D-xylulose-5-phosphate reductoisomerase: dxr (PCC79_05580).
Step 3: 2-C-Methyl-D-erythritol 4-phosphate <=> 4-(Cytidine 5'-diphospho)-2-C-methyl-D-erythritol. 2-C-Methyl-D-erythritol 4-phosphate + CTP <=> 4-(Cytidine 5'-diphospho)-2-C-methyl-D-erythritol + Diphosphate (R05633, EC 2.7.7.60). Catalysed by 2-C-methyl-D-erythritol 4-phosphate cytidylyltransferase: ispD (PCC79_02655).
Step 4: 4-(Cytidine 5'-diphospho)-2-C-methyl-D-erythritol <=> 2-Phospho-4-(cytidine 5'-diphospho)-2-C-methyl-D-erythritol. Reaction R05634.
Step 5: 2-Phospho-4-(cytidine 5'-diphospho)-2-C-methyl-D-erythritol <=> 2-C-Methyl-D-erythritol 2,4-cyclodiphosphate. 2-Phospho-4-(cytidine 5'-diphospho)-2-C-methyl-D-erythritol <=> 2-C-Methyl-D-erythritol 2,4-cyclodiphosphate + CMP (R05637, EC 4.6.1.12). Catalysed by 2-C-methyl-D-erythritol 2,4-cyclodiphosphate synthase: ispF (PCC79_02660).
Step 6: 2-C-Methyl-D-erythritol 2,4-cyclodiphosphate <=> 1-Hydroxy-2-methyl-2-butenyl 4-diphosphate. 2-C-Methyl-D-erythritol 2,4-cyclodiphosphate + 2 Reduced ferredoxin <=> 1-Hydroxy-2-methyl-2-butenyl 4-diphosphate + H2O + 2 Oxidized ferredoxin (R08689, EC 1.17.7.1). Catalysed by (E)-4-hydroxy-3-methylbut-2-enyl-diphosphate synthase: ispG (PCC79_05590). Alternatively: 1-Hydroxy-2-methyl-2-butenyl 4-diphosphate + H2O + Oxidized flavodoxin <=> 2-C-Methyl-D-erythritol 2,4-cyclodiphosphate + Reduced flavodoxin (R10859, EC 1.17.7.3). Catalysed by (E)-4-hydroxy-3-methylbut-2-enyl-diphosphate synthase: ispG.
Step 7: 1-Hydroxy-2-methyl-2-butenyl 4-diphosphate <=> Isopentenyl diphosphate. Reaction R05884.
Step 8: Isopentenyl diphosphate <=> Dimethylallyl diphosphate. Reaction R01123.

[Siroheme biosynthesis, glutamyl-tRNA => siroheme (module M00846, partly present)]
Step 1: L-Glutamyl-tRNA(Glu) <=> (S)-4-Amino-5-oxopentanoate. Reaction R04109.
Step 2: (S)-4-Amino-5-oxopentanoate <=> 5-Aminolevulinate. 5-Aminolevulinate <=> (S)-4-Amino-5-oxopentanoate (R02272, EC 5.4.3.8). Catalysed by glutamate-1-semialdehyde 2,1-aminomutase: hemL (PCC79_13500).
Step 3: 5-Aminolevulinate <=> Porphobilinogen. 2 5-Aminolevulinate <=> Porphobilinogen + 2 H2O (R00036, EC 4.2.1.24). Catalysed by porphobilinogen synthase: hemB (PCC79_13490).
Step 4: Porphobilinogen <=> Hydroxymethylbilane. Reaction R00084.
Step 5: Hydroxymethylbilane <=> Uroporphyrinogen III. Reaction R03165.
Step 6: Uroporphyrinogen III <=> Precorrin 2. 2 S-Adenosyl-L-methionine + Uroporphyrinogen III <=> 2 S-Adenosyl-L-homocysteine + Precorrin 2 (R03194, EC 2.1.1.107). Catalysed by uroporphyrin-III C-methyltransferase / precorrin-2 dehydrogenase / sirohydrochlorin ferrochelatase: cobA (PCC79_15175).
Step 7: Precorrin 2 <=> Sirohydrochlorin. Precorrin 2 + NAD+ <=> Sirohydrochlorin + NADH + H+ (R03947, EC 1.3.1.76). Catalysed by uroporphyrin-III C-methyltransferase / precorrin-2 dehydrogenase / sirohydrochlorin ferrochelatase: cobA.
Step 8: Sirohydrochlorin <=> Siroheme. Siroheme + 2 H+ <=> Fe2+ + Sirohydrochlorin (R02864, EC 4.99.1.4). Catalysed by uroporphyrin-III C-methyltransferase / precorrin-2 dehydrogenase / sirohydrochlorin ferrochelatase: cobA.

[Threonine biosynthesis, aspartate => homoserine => threonine (module M00018, partly present)]
Step 1: L-Aspartate <=> 4-Phospho-L-aspartate. Reaction R00480.
Step 2: 4-Phospho-L-aspartate <=> L-Aspartate 4-semialdehyde. Reaction R02291.
Step 3: L-Aspartate 4-semialdehyde <=> L-Homoserine. L-Homoserine + NAD+ <=> L-Aspartate 4-semialdehyde + NADH + H+ (R01773, EC 1.1.1.3). Catalysed by homoserine dehydrogenase: PCC79_09625. Alternatively: L-Homoserine + NADP+ <=> L-Aspartate 4-semialdehyde + NADPH + H+ (R01775, EC 1.1.1.3). Catalysed by homoserine dehydrogenase: PCC79_09625.
Step 4: L-Homoserine <=> O-Phospho-L-homoserine. ATP + L-Homoserine <=> ADP + O-Phospho-L-homoserine (R01771, EC 2.7.1.39). Catalysed by phosphoserine / homoserine phosphotransferase: thrH.
Step 5: O-Phospho-L-homoserine <=> L-Threonine. O-Phospho-L-homoserine + H2O <=> L-Threonine + Orthophosphate (R01466, EC 4.2.3.1). Catalysed by threonine synthase: thrC (PCC79_04290).

[Propanoyl-CoA metabolism, propanoyl-CoA => succinyl-CoA (module M00741, partly present)]
Step 1: Propanoyl-CoA <=> (S)-Methylmalonyl-CoA. ATP + Propanoyl-CoA + HCO3- <=> ADP + Orthophosphate + (S)-Methylmalonyl-CoA (R01859, EC 6.4.1.3). Catalysed by acetyl-CoA/propionyl-CoA/long-chain acyl-CoA carboxylase, biotin carboxylase, biotin carboxyl carrier protein: PCC79_11725.
Step 2: (S)-Methylmalonyl-CoA <=> (R)-Methylmalonyl-CoA. (R)-Methylmalonyl-CoA <=> (S)-Methylmalonyl-CoA (R02765, EC 5.1.99.1). Catalysed by methylmalonyl-CoA/ethylmalonyl-CoA epimerase: mce (PCC79_09490).
Step 3: (R)-Methylmalonyl-CoA <=> Succinyl-CoA (R00833, EC 5.4.99.2). Catalysed by methylmalonyl-CoA mutase: scpA (PCC79_04615), mutA (PCC79_04620).

[Trehalose biosynthesis, D-glucose-1P => trehalose (module M00565, partly present)]
Step 1: D-Glucose 1-phosphate <=> ADP-glucose. Reaction R00948.
Step 2: ADP-glucose <=> Amylose. Reaction R02421.
Step 3: Amylose <=> Starch (R02110, EC 2.4.1.18). Catalysed by 1,4-alpha-glucan branching enzyme: PCC79_14160.
Step 4: Starch <=> Maltodextrin. Reaction R11261.
Step 5: Maltodextrin <=> 1-alpha-D-[(1->4)-alpha-D-Glucosyl](n-1)-alpha-D-glucopyranoside (R01824, EC 5.4.99.15). Catalysed by (1->4)-alpha-D-glucan 1-alpha-D-glucosylmutase: treY (PCC79_14495).
Step 6: 1-alpha-D-[(1->4)-alpha-D-Glucosyl](n-1)-alpha-D-glucopyranoside <=> alpha,alpha-Trehalose. 1-alpha-D-[(1->4)-alpha-D-Glucosyl](n-1)-alpha-D-glucopyranoside + H2O <=> alpha,alpha-Trehalose + Maltodextrin (R11256, EC 3.2.1.141). Catalysed by maltooligosyltrehalose trehalohydrolase: treZ (PCC79_14500).

[Methionine degradation (module M00035, partly present)]
Step 1: L-Methionine <=> S-Adenosyl-L-methionine. Orthophosphate + Diphosphate + S-Adenosyl-L-methionine <=> ATP + L-Methionine + H2O (R00177, EC 2.5.1.6). Catalysed by S-adenosylmethionine synthetase: metK (PCC79_08150), metK (PCC79_08860).
Step 2: S-Adenosyl-L-methionine <=> S-Adenosyl-L-homocysteine. Reaction R04858.
Step 3: S-Adenosyl-L-homocysteine <=> L-Homocysteine. S-Adenosyl-L-homocysteine + H2O <=> Adenosine + L-Homocysteine (R00192, EC 3.13.2.1). Catalysed by adenosylhomocysteinase: ahcY (PCC79_08165), ahcY (PCC79_11585).
Step 4: L-Serine + L-Homocysteine <=> L-Cystathionine. Reaction R01290.

[Guanine ribonucleotide biosynthesis, IMP => GDP,GTP (module M00050, partly present)]
Step 1: IMP <=> Xanthosine 5'-phosphate. Reaction R01130.
Step 2: Xanthosine 5'-phosphate <=> GMP. Reaction R01230 or R01231.
Step 3: GMP <=> GDP. ATP + GMP <=> ADP + GDP (R00332, EC 2.7.4.8). Catalysed by guanylate kinase: gmk (PCC79_08875).
Step 4: GDP <=> GTP. ATP + GDP <=> ADP + GTP (R00330, EC 2.7.4.6). Catalysed by nucleoside-diphosphate kinase: ndk.

[Zeaxanthin biosynthesis, lycopene => beta-carotene => zeaxanthin (module M01045, partly present)]
Step 1: Lycopene <=> gamma-Carotene (R05341, EC 5.5.1.19). Catalysed by lycopene beta-cyclase: PCC79_01100.
Step 2: gamma-Carotene <=> beta-Carotene (R03824, EC 5.5.1.19). Catalysed by lycopene beta-cyclase: PCC79_01100.
Step 3: beta-Carotene => beta-Cryptoxanthin. Reaction R07558.
Step 4: beta-Cryptoxanthin => Zeaxanthin. Reaction R07559.

[Further reactions]
  Acetyl-[acyl-carrier protein] + Malonyl-[acyl-carrier protein] <=> Acetoacetyl-[acp]. Acetyl-[acyl-carrier protein] + Malonyl-[acyl-carrier protein] <=> Acetoacetyl-[acp] + CO2 + Acyl-carrier protein (R04355, EC 2.3.1.179). Catalysed by 3-oxoacyl-[acyl-carrier-protein] synthase II: fabF (PCC79_06350).
  Butyryl-[acp] + Malonyl-[acyl-carrier protein] <=> 3-Oxohexanoyl-[acp]. Butyryl-[acp] + Malonyl-[acyl-carrier protein] <=> 3-Oxohexanoyl-[acp] + CO2 + Acyl-carrier protein (R04952, EC 2.3.1.179). Catalysed by 3-oxoacyl-[acyl-carrier-protein] synthase II: fabF.
  Hexanoyl-[acp] + Malonyl-[acyl-carrier protein] <=> 3-Oxooctanoyl-[acp]. Hexanoyl-[acp] + Malonyl-[acyl-carrier protein] <=> 3-Oxooctanoyl-[acp] + CO2 + Acyl-carrier protein (R04957, EC 2.3.1.179). Catalysed by 3-oxoacyl-[acyl-carrier-protein] synthase II: fabF.
  Octanoyl-[acp] + Malonyl-[acyl-carrier protein] <=> 3-Oxodecanoyl-[acp]. Octanoyl-[acp] + Malonyl-[acyl-carrier protein] <=> 3-Oxodecanoyl-[acp] + CO2 + Acyl-carrier protein (R04960, EC 2.3.1.179). Catalysed by 3-oxoacyl-[acyl-carrier-protein] synthase II: fabF.
  Decanoyl-[acp] + Malonyl-[acyl-carrier protein] <=> 3-Oxododecanoyl-[acp]. Decanoyl-[acp] + Malonyl-[acyl-carrier protein] <=> 3-Oxododecanoyl-[acp] + CO2 + Acyl-carrier protein (R04963, EC 2.3.1.179). Catalysed by 3-oxoacyl-[acyl-carrier-protein] synthase II: fabF.
  Dodecanoyl-[acyl-carrier protein] + Malonyl-[acyl-carrier protein] <=> 3-Oxotetradecanoyl-[acp]. Dodecanoyl-[acyl-carrier protein] + Malonyl-[acyl-carrier protein] <=> 3-Oxotetradecanoyl-[acp] + CO2 + Acyl-carrier protein (R04726, EC 2.3.1.179). Catalysed by 3-oxoacyl-[acyl-carrier-protein] synthase II: fabF.
  Tetradecanoyl-[acp] + Malonyl-[acyl-carrier protein] <=> 3-Oxohexadecanoyl-[acp]. Tetradecanoyl-[acp] + Malonyl-[acyl-carrier protein] <=> 3-Oxohexadecanoyl-[acp] + CO2 + Acyl-carrier protein (R04968, EC 2.3.1.179). Catalysed by 3-oxoacyl-[acyl-carrier-protein] synthase II: fabF.
  Acetyl-CoA <=> Malonyl-CoA. ATP + Acetyl-CoA + HCO3- <=> ADP + Orthophosphate + Malonyl-CoA (R00742, EC 6.4.1.2). Catalysed by acetyl-CoA/propionyl-CoA/long-chain acyl-CoA carboxylase, biotin carboxylase, biotin carboxyl carrier protein: PCC79_11725.
  Long-chain trans-2-enoyl-[acyl-carrier protein] => Long-chain acyl-[acyl-carrier protein]. Long-chain acyl-[acyl-carrier protein] + NAD+ <=> Long-chain trans-2-enoyl-[acyl-carrier protein] + NADH + H+ (R13261, EC 1.3.1.118). Catalysed by meromycolic acid enoyl-[acyl-carrier protein] reductase: fabI (PCC79_11795).
  Very-long-chain 3-oxoacyl-[acyl-carrier protein] => Very-long-chain (3R)-3-hydroxyacyl-[acyl-carrier protein]. Very-long-chain (3R)-3-hydroxyacyl-[acyl-carrier protein] + NADP+ <=> Very-long-chain 3-oxoacyl-[acyl-carrier protein] + NADPH + H+ (R13263, EC 1.1.1.-). Catalysed by meromycolic acid 3-oxoacyl-[acyl-carrier protein] reductase: fabG (PCC79_11800).
  Very-long-chain trans-2-enoyl-[acyl-carrier protein] => Very-long-chain acyl-[acyl-carrier protein]. Very-long-chain acyl-[acyl-carrier protein] + NAD+ <=> Very-long-chain trans-2-enoyl-[acyl-carrier protein] + NADH + H+ (R13265, EC 1.3.1.118). Catalysed by meromycolic acid enoyl-[acyl-carrier protein] reductase: fabI.
  Ultra-long-chain mono-unsaturated 3-oxo-fatty acyl-[acyl-carrier protein] <=> Ultra-long-chain mono-unsaturated (3R)-3-hydroxyacyl-[acyl-carrier protein]. Ultra-long-chain mono-unsaturated (3R)-3-hydroxyacyl-[acyl-carrier protein] + NADP+ <=> Ultra-long-chain mono-unsaturated 3-oxo-fatty acyl-[acyl-carrier protein] + NADPH + H+ (R13267, EC 1.1.1.-). Catalysed by meromycolic acid 3-oxoacyl-[acyl-carrier protein] reductase: fabG.
